Lactobacillus ruminis DSM 20403 = NBRC 102161 (Tjmoutinho/Lactobacillus): Lysine biosynthesis
Organism: Ligilactobacillus ruminis DSM 20403 = NBRC 102161
7 reactions and 4 genes.
The model file names no subsystems; reactions are grouped by the subsystem or pathway that their identifiers have in BiGG, VMH, KEGG or MetaCyc, so a group may be only a fragment of its pathway.

- H2O + N-acetyl-LL-2,6-diaminopimelate <=> Acetate + LL-2,6-Diaminopimelate in the cytosol. N6-Acetyl-LL-2,6-diaminoheptanedioate amidohydrolase (EC 3.5.1.47), encoded by 1423798_._4_._peg_._710.
- LL-2,6-Diaminopimelate <=> meso-2,6-Diaminopimelate in the cytosol. LL-2,6-Diaminoheptanedioate 2-epimerase (EC 5.1.1.7), encoded by 1423798_._4_._peg_._598.
- H+ + meso-2,6-Diaminopimelate <=> CO2 + L-Lysine in the cytosol. meso-2,6-diaminoheptanedioate carboxy-lyase (L-lysine-forming) (EC 4.1.1.20), encoded by 1423798_._4_._peg_._1057.
- ATP + meso-2,6-Diaminopimelate + UDP-N-acetylmuramoyl-L-alanyl-D-glutamate => ADP + Phosphate + H+ + UDP-N-acetylmuramoyl-L-alanyl-D-gamma-glutamyl-meso-2-6-diaminopimelate in the cytosol. UDP-N-acetylmuramoyl-L-alanyl-D-glutamate:(L)-meso-2,6-diaminoheptanedioate gamma-ligase (ADP-forming) (EC 6.3.2.13), no gene assigned.
- ATP + Ala-Ala + UDP-N-acetylmuramoyl-L-alanyl-D-gamma-glutamyl-meso-2-6-diaminopimelate => ADP + Phosphate + H+ + UDP-N-acetylmuramoyl-L-alanyl-D-glutamyl-6-carboxy-L-lysyl-D-alanyl- D-alanine in the cytosol. UDP-N-acetylmuramoyl-L-alanyl-D-glutamyl-meso-2,6-diaminoheptanedioate:D-alanyl-D-alanine ligase(ADP-forming) (EC 6.3.2.10, 6.3.2.15), no gene assigned.
- L-2-Amino-6-oxopimelate => H2O + H+ + tetrahydrodipicolinate in the cytosol. rxn03012 (EC 3.5.99.-), no gene assigned.
- H2O + Acetyl-CoA + tetrahydrodipicolinate <=> CoA + L-2-Acetamido-6-oxopimelate in the cytosol. Acetyl-CoA:L-2,3,4,5-tetrahydrodipicolinate N2-acetyltransferase (EC 2.3.1.89), encoded by 1423798_._4_._peg_._711.